SRR9205553.asm1 (Gibbons-Lab/2021_microbiome_course_data): Transport, extracellular
Organism: an organism or community that the file does not name
41 reactions and 30 genes.
The model file names no subsystems; reactions are grouped by the subsystem or pathway that their identifiers have in BiGG, VMH, KEGG or MetaCyc, so a group may be only a fragment of its pathway.

reaction | equation | compartment | EC | gene rule | PMID
L arabinitol transport via passive diffusion | L Arabinitol [extracellular space] ⇌ L Arabinitol [cytosol] | several | - | - | -
Acetaldehyde reversible transport | Acetaldehyde [extracellular space] ⇌ Acetaldehyde [cytosol] | several | - | none (spontaneous) | -
L alanine reversible transport via proton symport | L-Alanine [extracellular space] + H+ [extracellular space] → L-Alanine [cytosol] + H+ [cytosol] | several | - | k141_14_42 | -
Alanine-Sodium symporter | L-Alanine [extracellular space] + Sodium [extracellular space] → L-Alanine [cytosol] + Sodium [cytosol] | several | - | k141_14_42 or k141_59_290 | -
L-asparagine transport in via sodium symport | L-Asparagine [extracellular space] + Sodium [extracellular space] → L-Asparagine [cytosol] + Sodium [cytosol] | several | - | k141_59_290 | -
Benzoate transport (diffusion) | Benzoate [extracellular space] ⇌ Benzoate [cytosol] | several | - | none (spontaneous) | -
CAATPS | ATP [cytosol] + 2 Calcium [cytosol] + H2O [cytosol] → ADP [cytosol] + 2 Calcium [extracellular space] + H+ [extracellular space] + Phosphate [cytosol] | several | - | k141_1_67 | -
CO2 transporter via diffusion | CO2 [extracellular space] ⇌ CO2 [cytosol] | several | - | none (spontaneous) | -
Deoxyribose transport via ABC system | ATP [cytosol] + Deoxyribose [extracellular space] + H2O [cytosol] → ADP [cytosol] + Deoxyribose [cytosol] + H+ [cytosol] + Phosphate [cytosol] | several | - | k141_59_69 | -
D lactate transport via proton symport | H+ [extracellular space] + D-Lactate [extracellular space] → H+ [cytosol] + D-Lactate [cytosol] | several | - | k141_36_108 | -
Iron  II  transport | Fe2+ [extracellular space] → Fe2+ [cytosol] | several | - | k141_117_148 or k141_14_47 or k141_59_78 or k141_75_20 | -
Glycoaldehydye reversible transport | Glycolaldehyde [extracellular space] ⇌ Glycolaldehyde [cytosol] | several | - | - | -
D-glucose transport in via proton symport | D-Glucose [extracellular space] + H+ [extracellular space] → D-Glucose [cytosol] + H+ [cytosol] | several | - | k141_25_19 or k141_59_236 | -
Glyceraldehyde facilitated diffusion | D-Glyceraldehyde [extracellular space] ⇌ D-Glyceraldehyde [cytosol] | several | - | k141_75_58 | -
Glycolate transport via diffusion | Glycolate [extracellular space] ⇌ Glycolate [cytosol] | several | - | - | -
Glycolate transport via proton symport, reversible | Glycolate [extracellular space] + H+ [extracellular space] → Glycolate [cytosol] + H+ [cytosol] | several | - | k141_36_108 | -
Glycerol transport via channel | Glycerol [cytosol] ⇌ Glycerol [extracellular space] | several | - | k141_75_58 | -
Glycine reversible transport via proton symport | Glycine [extracellular space] + H+ [extracellular space] → Glycine [cytosol] + H+ [cytosol] | several | - | k141_14_42 | -
Glycine transport via sodium symport | Glycine [extracellular space] + Sodium [extracellular space] → Glycine [cytosol] + Sodium [cytosol] | several | - | k141_59_290 | -
Guanine transport | Guanine [extracellular space] ⇌ Guanine [cytosol] | several | - | k141_76_82 | -
H2O transport via diffusion | H2O [extracellular space] ⇌ H2O [cytosol] | several | - | k141_25_19 or k141_75_58 or k141_89_256 (can also be spontaneous) | -
Potassium reversible transport  via proton symport | H+ [extracellular space] + Potassium [extracellular space] → H+ [cytosol] + Potassium [cytosol] | several | - | k141_42_16 or (k141_42_16 and k141_81_62) | -
Lactose transport via proton symport | H+ [extracellular space] + Lactose [extracellular space] → H+ [cytosol] + Lactose [cytosol] | several | - | - | -
L lactate reversible transport via proton symport | H+ [extracellular space] + L-Lactate [extracellular space] → H+ [cytosol] + L-Lactate [cytosol] | several | - | k141_36_108 | -
D mannose transport in via proton symport | H+ [extracellular space] + D-Mannose [extracellular space] → H+ [cytosol] + D-Mannose [cytosol] | several | - | k141_25_99 | -
Sodium transport (uniport) | Sodium [extracellular space] → Sodium [cytosol] | several | - | k141_25_19 or k141_25_8 | -
Sodium proton antiporter  HNA is 11 | H+ [extracellular space] + Sodium [cytosol] → H+ [cytosol] + Sodium [extracellular space] | several | - | k141_23_89 or k141_42_98 or k141_85_87 | -
Ammonia reversible transport | Ammonium [extracellular space] ⇌ Ammonium [cytosol] | several | - | k141_81_69 | -
NO transport (diffusion) | Nitric oxide [extracellular space] ⇌ Nitric oxide [cytosol] | several | - | - | -
Octadecenoate  n C181  transport in via uniport | Octadecenoate (n-C18:1) [extracellular space] ⇌ Octadecenoate (n-C18:1) [cytosol] | several | - | - | -
Heme transport | Protoheme [extracellular space] ⇌ Protoheme [cytosol] | several | - | - | -
Phosphate reversible transport via symport | H+ [extracellular space] + Phosphate [extracellular space] → H+ [cytosol] + Phosphate [cytosol] | several | - | k141_42_46 or k141_96_106 | -
L proline reversible transport via proton symport | H+ [extracellular space] + L-Proline [extracellular space] → H+ [cytosol] + L-Proline [cytosol] | several | - | k141_39_8 | -
Na+/Proline-L symporter | Sodium [extracellular space] + L-Proline [extracellular space] → Sodium [cytosol] + L-Proline [cytosol] | several | - | k141_25_8 | -
Putrescine/ornithine antiporter | Ornithine [cytosol] + Putrescine [extracellular space] ⇌ Ornithine [extracellular space] + Putrescine [cytosol] | several | - | - | -
Spermidine transport in via proton antiport | H+ [extracellular space] + Spermidine [cytosol] → H+ [cytosol] + Spermidine [extracellular space] | several | - | - | -
Succinate transport via proton symport | H+ [extracellular space] + Succinate [extracellular space] → H+ [cytosol] + Succinate [cytosol] | several | - | k141_73_103 | -
Thymine reversible transport via facilated diffusion | Thymine [extracellular space] ⇌ Thymine [cytosol] | several | - | k141_76_82 | -
Uracil transport via facilated diffusion | Uracil [extracellular space] ⇌ Uracil [cytosol] | several | - | k141_45_88 or k141_76_82 | -
Urea transport via facilitate diffusion | Urea [extracellular space] ⇌ Urea [cytosol] | several | - | k141_113_51 or k141_25_19 or k141_25_8 or k141_75_58 | -
D xylose reversible transport | D-Xylose [extracellular space] ⇌ D-Xylose [cytosol] | several | - | k141_103_144 or k141_32_145 | -

Genes: k141_14_42, k141_59_290, k141_1_67, k141_59_69, k141_36_108, k141_117_148, k141_14_47, k141_59_78, k141_75_20, k141_25_19, k141_59_236, k141_75_58, k141_76_82, k141_89_256, k141_42_16, k141_81_62, k141_25_99, k141_25_8, k141_23_89, k141_42_98, k141_85_87, k141_81_69, k141_42_46, k141_96_106, k141_39_8, k141_73_103, k141_45_88, k141_113_51, k141_103_144, k141_32_145